Cardiolipin Biosynthesis CL(8:0/10:0/13:0/i-15:0) (SMP0304235)

Organism: Mus musculus
Category: Metabolite Pathway / Metabolic

Description
Cardiolipin (CL) is an important component of the inner mitochondrial membrane where it constitutes about 20% of the total lipid composition. It is essential for the optimal function of numerous enzymes that are involved in mitochondrial energy metabolism (Wikipedia). Cardiolipin biosynthesis occurs mainly in the mitochondria, but there also exists an alternative synthesis route for CDP-diacylglycerol that takes place in the endoplasmic reticulum. This second route may supplement this pathway. All membrane-localized enzymes are coloured dark green in the image. First, dihydroxyacetone phosphate (or glycerone phosphate) from glycolysis is used by the cytosolic enzyme glycerol-3-phosphate dehydrogenase [NAD(+)] to synthesize sn-glycerol 3-phosphate. Second, the mitochondrial outer membrane enzyme glycerol-3-phosphate acyltransferase esterifies an acyl-group to the sn-1 position of sn-glycerol 3-phosphate to form 1-acyl-sn-glycerol 3-phosphate (lysophosphatidic acid or LPA). Third, the enzyme 1-acyl-sn-glycerol-3-phosphate acyltransferase converts LPA into phosphatidic acid (PA or 1,2-diacyl-sn-glycerol 3-phosphate) by esterifying an acyl-group to the sn-2 position of the glycerol backbone. PA is then transferred to the inner mitochondrial membrane to continue cardiolipin synthesis. Fourth, magnesium-dependent phosphatidate cytidylyltransferase catalyzes the conversion of PA into CDP-diacylglycerol. Fifth, CDP-diacylglycerol--glycerol-3-phosphate 3-phosphatidyltransferase synthesizes phosphatidylglycerophosphate (PGP). Sixth, phosphatidylglycerophosphatase and protein-tyrosine phosphatase dephosphorylates PGP to form phosphatidylglycerol (PG). Last, cardiolipin synthase catalyzes the synthesis of cardiolipin by transferring a phosphatidyl group from a second CDP-diacylglycerol to PG. It requires a divalent metal cation cofactor.

References
PMID 3027100, PMID 3755721, PMID 3015943, PMID 1721057, PMID 16682971, PMID 16141072